One subsystem of KBase model GCF_000218895.1, a genome-scale metabolic model of Runella slithyformis DSM 19594: 13 reactions and 30 genes.
The model file names no subsystems; reactions are grouped by the subsystem or pathway that their identifiers have in BiGG, VMH, KEGG or MetaCyc, so a group may be only a fragment of its pathway.

1. UDP-N-acetyl-D-glucosamine 2-epimerase, EC 3.2.1.183, 5.1.3.14
   H2O + UDP-N-acetylglucosamine => UDP + N-Acetyl-D-mannosamine  (cytosol)
   Genes: RUNSL_RS24695 and RUNSL_RS10730

2. phosphoenolpyruvate:N-acetyl-D-mannosamine C-(1-carboxyvinyl)transferase (phosphate-hydrolysing, 2-carboxy-2-oxoethyl-forming), EC 2.5.1.56, 4.1.3.19
   H2O + Phosphoenolpyruvate + N-Acetyl-D-mannosamine => Phosphate + Neu5Ac  (cytosol)
   Genes: RUNSL_RS23035 and RUNSL_RS11485

3. CTP:N-acetylneuraminate cytidylyltransferase, EC 2.7.7.43
   CTP + Neu5Ac => PPi + H+ + CMP-N-acetylneuraminate  (cytosol)
   Genes: RUNSL_RS11480

4. N-acetyl-D-glucosamine 2-epimerase, EC 2.7.1.59, 5.1.3.8
   N-Acetyl-D-glucosamine <=> N-Acetyl-D-mannosamine  (cytosol)
   Genes: RUNSL_RS22100 and RUNSL_RS17880 and RUNSL_RS22485 and RUNSL_RS02005

5. UDP-N-acetyl-D-glucosamine 4-epimerase, EC 5.1.3.2, 5.1.3.7
   UDP-N-acetylglucosamine <=> UDP-N-acetyl-D-galactosamine  (cytosol)
   Genes: RUNSL_RS15785 and RUNSL_RS19440 and RUNSL_RS22920 and RUNSL_RS11680

6. N-Acetyl-D-glucosamine-6-phosphate amidohydrolase, EC 3.5.1.25
   H2O + N-Acetyl-D-glucosamine 6-phosphate <=> Acetate + D-Glucosamine phosphate  (cytosol)
   Genes: RUNSL_RS26215 and RUNSL_RS09345

7. D-glucosamine-6-phosphate aminohydrolase (ketol isomerizing), EC 3.5.99.6
   H2O + D-Glucosamine phosphate => NH3 + D-fructose-6-phosphate  (cytosol)
   Genes: (RUNSL_RS09340 and RUNSL_RS19785 and RUNSL_RS07795 and RUNSL_RS12815) or RUNSL_RS23240

8. D-Glucosamine 1-phosphate 1,6-phosphomutase, EC 5.4.2.10
   D-Glucosamine1-phosphate <=> D-Glucosamine phosphate  (cytosol)
   Genes: RUNSL_RS05485

9. UDP-N-acetyl-D-glucosamine 2-epimerase, EC 5.1.3.14
   UDP-N-acetylglucosamine <=> UDP-N-acetyl-D-mannosamine  (cytosol)
   Genes: RUNSL_RS24695 and RUNSL_RS10730

10. UDP-N-acetylmuramate:NADP+ oxidoreductase, EC 1.1.1.158, 1.3.1.98
   NADP + UDP-MurNAc <=> NADPH + H+ + UDP-N-acetylglucosamine enolpyruvate  (cytosol)
   Genes: RUNSL_RS04805

11. Phosphoenolpyruvate:UDP-N-acetyl-D-glucosamine 1-carboxyvinyl-transferase, EC 2.5.1.7
   UDP-N-acetylglucosamine + Phosphoenolpyruvate <=> Phosphate + UDP-N-acetylglucosamine enolpyruvate  (cytosol)
   Genes: RUNSL_RS27100

12. chitobiose N-acetylglucosaminohydrolase, EC 3.2.1.52
   H2O + Chitobiose => 2 N-Acetyl-D-glucosamine  (cytosol)
   Genes: RUNSL_RS09965 and RUNSL_RS02440 and RUNSL_RS02775 and RUNSL_RS08990 and RUNSL_RS16935 and RUNSL_RS13745 and RUNSL_RS18985

13. N-Acetyl-D-glucosamine 1-phosphate 1,6-phosphomutase, EC 5.4.2.3
   N-Acetyl-D-glucosamine 6-phosphate => N-Acetyl-D-glucosamine1-phosphate  (cytosol)

Subsystem: Amino sugar and nucleotide sugar metabolism